Pentose and glucuronate interconversions in Bacillus thuringiensis serovar kurstaki str. HD73
Subsystem of Path2Models BMID000000142087, a genome-scale metabolic model of Bacillus thuringiensis serovar kurstaki str. HD73. It holds 3 reactions and 5 genes.
The model assigns no subsystems; reactions are grouped by the KEGG pathway of their KEGG reaction, so a group may be only a fragment of its pathway. Arrows are two-way because the pipeline did not curate directions.

1. D-Ribulose-5-phosphate 3-epimerase, EC 5.1.3.1
   D-xylulose 5-phosphate(2-) ⇌ D-ribulose 5-phosphate(2-)  (intracellular)
   Genes: HD73_4145
   KEGG R01529

2. UTP:alpha-D-glucose-1-phosphate uridylyltransferase, EC 2.7.7.9
   H(+) + diphosphate(3-) + UDP-D-glucose(2-) ⇌ H(+) + UTP (3-) + alpha-D-glucose 1-phosphate(2-)  (intracellular)
   Genes: HD73_5216 or HD73_5678
   KEGG R00289

3. UDP-glucose:NAD+ 6-oxidoreductase, EC 1.1.1.22
   H2O + UDP-D-glucose(2-) + 2 NAD(+) ⇌ 3 H(+) + 2 NADH(2-) + UDP-alpha-D-glucuronate(3-)  (intracellular)
   Genes: HD73_5604 or HD73_5670
   KEGG R00286